Fatty Acid Degradation in Lachnoanaerobaculum saburreum DSM 3986
Subsystem of 887325.3 (emmamglass/ProbioticsAndWomensHealth), a genome-scale metabolic model of Lachnoanaerobaculum saburreum DSM 3986. It holds 9 reactions and 13 genes.
The model file names no subsystems; reactions are grouped by the subsystem or pathway that their identifiers have in BiGG, VMH, KEGG or MetaCyc, so a group may be only a fragment of its pathway.
Identifiers like lua:D4A81_11730 are KEGG genes, often of other species, which seem to stand in for this genome's matching genes.

1. Acetyl-Coa C-Acyltransferase, Putative / 3-Ketoacyl-Coa Thiolase, Putative, EC 2.3.1.9
   2 Acetyl-CoA <=> CoA + Acetoacetyl-CoA  (cytosol)
   Genes: lua:D4A81_11730

2. Long-Chain-3-Hydroxyacyl-Coa Dehydrogenase, EC 1.1.1.211, 1.1.1.35
   NAD + (S)-3-Hydroxybutyryl-CoA <=> NADH + H+ + Acetoacetyl-CoA  (cytosol)
   Genes: metb:AW729_02425

3. primary_alcohol:NAD+ oxidoreductase, EC 1.1.1.1, 1.1.1.71
   1-Alcohol + NAD <=> NADH + H+ + RCHO  (cytosol)
   Genes: lua:D4A81_10750 or sbu:SpiBuddy_2716

4. Aldehyde:NAD+ oxidoreductase, EC 1.2.1.3, 1.2.1.5
   RCHO + H2O + NAD <=> Fatty acid + NADH + 2 H+  (cytosol)
   Genes: lua:D4A81_01870 or lua:D4A81_05130

5. Butanoyl-CoA:oxygen 2-oxidoreductase, EC 1.3.3.6, 1.3.8.1, 1.3.99.-
   FAD + Butyryl-CoA <=> Crotonyl-CoA + FADH2  (cytosol)
   Genes: cazo:G3A45_00360 or fnu:FN1424 or dalk:DSCA_58830 or lua:D4A81_11715

6. Probable Enoyl-Coa Hydratase/Isomerase, EC 4.2.1.-, 4.2.1.17, 4.2.1.55
   Crotonyl-CoA + H2O <=> (S)-3-Hydroxybutyryl-CoA  (cytosol)
   Genes: lua:D4A81_03345 or pir:VN12_13235 or lua:D4A81_11725

7. Lauroyl-CoA:(acceptor) 2,3-oxidoreductase, EC 1.3.3.6, 1.3.99.-, 1.3.99.13
   (2E)-Dodecenoyl-CoA + FADH2 => Lauroyl-CoA + FAD  (cytosol)
   Genes: dalk:DSCA_58830

8. Octanoyl-CoA:oxygen 2-oxidoreductase, EC 1.3.3.6, 1.3.99.-, 1.3.99.13
   (2E)-Octenoyl-CoA + FADH2 => Octanoyl-CoA + FAD  (cytosol)
   Genes: dalk:DSCA_58830

9. Decanoyl-CoA:(acceptor) 2,3-oxidoreductase, EC 1.3.3.6, 1.3.99.-, 1.3.99.13
   (2E)-Decenoyl-CoA + FADH2 => Decanoyl-CoA + FAD  (cytosol)
   Genes: dalk:DSCA_58830